stearate biosynthesis III (fungi) in an organism or community that the file does not name
Subsystem of 382_genome (pavan-kumar-s/community_modelling), a genome-scale metabolic model of an organism or community that the file does not name. It holds 42 reactions and 14 genes.

1. Palmitoyl-CoA hydrolase (rxn00943_c0), EC 3.1.2.2
   H2O + Palmitoyl-CoA → H+ + CoA + Palmitate  (cytosol)
   Genes: NODE_1_3811173_3810550

2. Butyryl-[acyl-carrier protein]:malonyl-CoA C-acyltransferase(decarboxylating, oxoacyl- and enoyl-reducing) (rxn05322_c0), EC 2.3.1.86
   H+ + NADH + But-2-enoyl-[acyl-carrier protein] → NAD + Butyryl-ACP  (cytosol)
   Genes: NODE_1_369356_367674 or NODE_1_1658384_1660060 or NODE_1_271583_273154 or NODE_1_3325084_3323534 or NODE_2_508170_507394

3. butyryl-[acyl-carrier protein]:malonyl-[acyl-carrier-protein] C-acyltransferase (decarboxylating) (rxn05346_c0), EC 2.3.1.180
   H+ + Butyryl-ACP + Malonyl-acyl-carrierprotein- → CO2 + 3-Oxohexanoyl-[acp] + ACP  (cytosol)
   Genes: NODE_1_369356_367674 or NODE_1_1658384_1660060 or NODE_1_271583_273154 or NODE_1_3325084_3323534 or NODE_1_985295_984135 or NODE_2_256903_257853 or NODE_2_260083_261321

4. (3R)-3-Hydroxyhexanoyl-[acyl-carrier-protein]:NADP+ oxidoreductase (rxn05337_c0), EC 2.3.1.86
   NADP + D-3-Hydroxyhexanoyl-[acp] ⇌ H+ + NADPH + 3-Oxohexanoyl-[acp]  (cytosol)
   Genes: NODE_1_369356_367674 or NODE_1_1658384_1660060 or NODE_1_271583_273154 or NODE_1_3325084_3323534 or NODE_2_258814_259545

5. acetyl-CoA:[acyl-carrier-protein] S-acetyltransferase (rxn05349_c0), EC 2.3.1.38
   Acetyl-CoA + ACP ⇌ CoA + Acetyl-ACP  (cytosol)
   Genes: NODE_1_3873052_3876252 and (NODE_1_369356_367674 or NODE_1_1658384_1660060 or NODE_1_271583_273154 or NODE_1_3325084_3323534 or NODE_2_256903_257853)

6. Acyl-[acyl-carrier-protein]:malonyl-[acyl-carrier-protein] C-acyltransferase (decarboxylating) (rxn05347_c0), EC 2.3.1.180
   H+ + Malonyl-acyl-carrierprotein- + Acetyl-ACP → CO2 + Acetoacetyl-ACP + ACP  (cytosol)
   Genes: NODE_1_369356_367674 or NODE_1_1658384_1660060 or NODE_1_271583_273154 or NODE_1_3325084_3323534 or NODE_1_985295_984135 or NODE_2_256903_257853 or NODE_2_260083_261321

7. (3R)-3-Hydroxybutanoyl-[acyl-carrier protein]:NADP+ oxidoreductase (rxn05339_c0), EC 2.3.1.86
   NADP + (R)-3-Hydroxybutanoyl-[acyl-carrier protein] ⇌ H+ + NADPH + Acetoacetyl-ACP  (cytosol)
   Genes: NODE_1_369356_367674 or NODE_1_1658384_1660060 or NODE_1_271583_273154 or NODE_1_3325084_3323534 or NODE_2_258814_259545

8. Malonyl-CoA:[acyl-carrier-protein] S-malonyltransferase (rxn05465_c0), EC 2.3.1.86
   Malonyl-CoA + ACP → CoA + Malonyl-acyl-carrierprotein-  (cytosol)
   Genes: NODE_1_369356_367674 or NODE_1_1658384_1660060 or NODE_1_271583_273154 or NODE_1_3325084_3323534 or NODE_2_257872_258798

9. Octanoyl-[acyl-carrier protein]:malonyl-[acyl-carrier-protein] C-acyltransferase (decarboxylating) (rxn05343_c0), EC 2.3.1.180
   H+ + Octanoyl-ACP + Malonyl-acyl-carrierprotein- → CO2 + 3-oxodecanoyl-acp + ACP  (cytosol)
   Genes: NODE_1_369356_367674 or NODE_1_1658384_1660060 or NODE_1_271583_273154 or NODE_1_3325084_3323534 or NODE_1_985295_984135 or NODE_2_256903_257853 or NODE_2_260083_261321

10. (3R)-3-Hydroxydecanoyl-[acyl-carrier-protein]:NADP+ oxidoreductase (rxn05338_c0), EC 2.3.1.86
   H+ + NADPH + 3-oxodecanoyl-acp → NADP + (R)-3-Hydroxydecanoyl-[acyl-carrier protein]  (cytosol)
   Genes: NODE_1_369356_367674 or NODE_1_1658384_1660060 or NODE_1_271583_273154 or NODE_1_3325084_3323534 or NODE_2_258814_259545

11. (3R)-3-Hydroxybutanoyl-[acyl-carrier-protein] hydro-lyase (rxn05333_c0), EC 2.3.1.86
   (R)-3-Hydroxydecanoyl-[acyl-carrier protein] ⇌ H2O + (2E)-Decenoyl-[acp]  (cytosol)
   Genes: NODE_1_369356_367674 or NODE_1_1658384_1660060 or NODE_1_271583_273154 or NODE_1_3325084_3323534 or NODE_1_3491531_3491971 or NODE_2_102143_101628

12. Decanoyl-[acyl-carrier protein]:malonyl-CoA C-acyltransferase(decarboxylating, oxoacyl- and enoyl-reducing) (rxn05327_c0), EC 2.3.1.86
   H+ + NADH + (2E)-Decenoyl-[acp] → NAD + Decanoyl-ACP  (cytosol)
   Genes: NODE_1_369356_367674 or NODE_1_1658384_1660060 or NODE_1_271583_273154 or NODE_1_3325084_3323534 or NODE_2_508170_507394

13. Decanoyl-[acyl-carrier protein]:malonyl-[acyl-carrier-protein] C-acyltransferase (decarboxylating) (rxn05348_c0), EC 2.3.1.180
   H+ + Decanoyl-ACP + Malonyl-acyl-carrierprotein- → CO2 + 3-oxododecanoyl-acp + ACP  (cytosol)
   Genes: NODE_1_369356_367674 or NODE_1_1658384_1660060 or NODE_1_271583_273154 or NODE_1_3325084_3323534 or NODE_1_985295_984135 or NODE_2_256903_257853 or NODE_2_260083_261321

14. (3R)-3-Hydroxydodecanoyl-[acyl-carrier-protein]:NADP+ oxidoreductase (rxn05340_c0), EC 2.3.1.86
   NADP + D-3-Hydroxydodecanoyl-[acp] ⇌ H+ + NADPH + 3-oxododecanoyl-acp  (cytosol)
   Genes: NODE_1_369356_367674 or NODE_1_1658384_1660060 or NODE_1_271583_273154 or NODE_1_3325084_3323534 or NODE_2_258814_259545

15. Tetradecanoyl-[acyl-carrier protein]:malonyl-[acyl-carrier-protein] C-acyltransferase (decarboxylating) (rxn05344_c0), EC 2.3.1.180
   H+ + Myristoyl-ACP + Malonyl-acyl-carrierprotein- → CO2 + 3-oxohexadecanoyl-acp + ACP  (cytosol)
   Genes: NODE_1_369356_367674 or NODE_1_1658384_1660060 or NODE_1_271583_273154 or NODE_1_3325084_3323534 or NODE_1_985295_984135 or NODE_2_256903_257853 or NODE_2_260083_261321

16. (3R)-3-Hydroxypalmitoyl-[acyl-carrier-protein]:NADP+ oxidoreductase (rxn05336_c0), EC 2.3.1.86
   NADP + R-3-hydroxypalmitoyl-acyl-carrierprotein- ⇌ H+ + NADPH + 3-oxohexadecanoyl-acp  (cytosol)
   Genes: NODE_1_369356_367674 or NODE_1_1658384_1660060 or NODE_1_271583_273154 or NODE_1_3325084_3323534 or NODE_2_258814_259545

17. dodecanoyl-[acyl-carrier-protein]:malonyl-[acyl-carrier-protein] C-acyltransferase (decarboxylating) (rxn05345_c0), EC 2.3.1.180
   H+ + Dodecanoyl-ACP + Malonyl-acyl-carrierprotein- → CO2 + 3-oxotetradecanoyl-acp + ACP  (cytosol)
   Genes: NODE_1_369356_367674 or NODE_1_1658384_1660060 or NODE_1_271583_273154 or NODE_1_3325084_3323534 or NODE_1_985295_984135 or NODE_2_256903_257853 or NODE_2_260083_261321

18. (3R)-3-Hydroxytetradecanoyl-[acyl-carrier-protein]:NADP+ oxidoreductase (rxn05342_c0), EC 2.3.1.86
   NADP + HMA ⇌ H+ + NADPH + 3-oxotetradecanoyl-acp  (cytosol)
   Genes: NODE_1_369356_367674 or NODE_1_1658384_1660060 or NODE_1_271583_273154 or NODE_1_3325084_3323534 or NODE_2_258814_259545

19. hexanoyl-[acyl-carrier protein]:malonyl-[acyl-carrier-protein] C-acyltransferase (decarboxylating) (rxn05350_c0), EC 2.3.1.180
   H+ + Hexanoyl-ACP + Malonyl-acyl-carrierprotein- → CO2 + 3-oxooctanoyl-acp + ACP  (cytosol)
   Genes: NODE_1_369356_367674 or NODE_1_1658384_1660060 or NODE_1_271583_273154 or NODE_1_3325084_3323534 or NODE_1_985295_984135 or NODE_2_256903_257853 or NODE_2_260083_261321

20. (3R)-3-Hydroxyoctanoyl-[acyl-carrier-protein]:NADP+ oxidoreductase (rxn05341_c0), EC 2.3.1.86
   NADP + (R)-3-Hydroxyoctanoyl-[acyl-carrier protein] ⇌ H+ + NADPH + 3-oxooctanoyl-acp  (cytosol)
   Genes: NODE_1_369356_367674 or NODE_1_1658384_1660060 or NODE_1_271583_273154 or NODE_1_3325084_3323534 or NODE_2_258814_259545

21. Dodecanoyl-[acyl-carrier protein]:malonyl-CoA C-acyltransferase(decarboxylating, oxoacyl- and enoyl-reducing) (rxn05324_c0), EC 2.3.1.86
   H+ + NADH + (2E)-Dodecenoyl-[acp] → NAD + Dodecanoyl-ACP  (cytosol)
   Genes: NODE_1_369356_367674 or NODE_1_1658384_1660060 or NODE_1_271583_273154 or NODE_1_3325084_3323534 or NODE_2_508170_507394

22. (3R)-3-Hydroxybutanoyl-[acyl-carrier-protein] hydro-lyase (rxn05330_c0), EC 2.3.1.86
   D-3-Hydroxyhexanoyl-[acp] ⇌ H2O + (2E)-Hexenoyl-[acp]  (cytosol)
   Genes: NODE_1_369356_367674 or NODE_1_1658384_1660060 or NODE_1_271583_273154 or NODE_1_3325084_3323534 or NODE_1_3491531_3491971 or NODE_2_102143_101628

23. Hexanoyl-[acyl-carrier protein]:malonyl-CoA C-acyltransferase(decarboxylating, oxoacyl- and enoyl-reducing) (rxn05326_c0), EC 2.3.1.86
   H+ + NADH + (2E)-Hexenoyl-[acp] → NAD + Hexanoyl-ACP  (cytosol)
   Genes: NODE_1_369356_367674 or NODE_1_1658384_1660060 or NODE_1_271583_273154 or NODE_1_3325084_3323534 or NODE_2_508170_507394

24. (3R)-3-Hydroxypalmitoyl-[acyl-carrier-protein] hydro-lyase (rxn05332_c0), EC 2.3.1.86
   R-3-hydroxypalmitoyl-acyl-carrierprotein- ⇌ H2O + (2E)-Hexadecenoyl-[acp]  (cytosol)
   Genes: NODE_1_369356_367674 or NODE_1_1658384_1660060 or NODE_1_271583_273154 or NODE_1_3325084_3323534 or NODE_1_3491531_3491971 or NODE_2_102143_101628

25. Hexadecanoyl-[acyl-carrier protein]:malonyl-CoA C-acyltransferase(decarboxylating, oxoacyl- and enoyl-reducing) (rxn05328_c0), EC 2.3.1.86
   H+ + NADH + (2E)-Hexadecenoyl-[acp] → NAD + hexadecanoyl-acp  (cytosol)
   Genes: NODE_1_369356_367674 or NODE_1_1658384_1660060 or NODE_1_271583_273154 or NODE_1_3325084_3323534 or NODE_2_508170_507394

26. (3R)-3-Hydroxybutanoyl-[acyl-carrier-protein] hydro-lyase (rxn05334_c0), EC 2.3.1.86
   (R)-3-Hydroxyoctanoyl-[acyl-carrier protein] → H2O + (2E)-Octenoyl-[acp]  (cytosol)
   Genes: NODE_1_369356_367674 or NODE_1_1658384_1660060 or NODE_1_271583_273154 or NODE_1_3325084_3323534 or NODE_1_3491531_3491971 or NODE_2_102143_101628

27. Octanoyl-[acyl-carrier protein]:malonyl-CoA C-acyltransferase(decarboxylating, oxoacyl- and enoyl-reducing) (rxn05325_c0), EC 2.3.1.86
   H+ + NADH + (2E)-Octenoyl-[acp] → NAD + Octanoyl-ACP  (cytosol)
   Genes: NODE_1_369356_367674 or NODE_1_1658384_1660060 or NODE_1_271583_273154 or NODE_1_3325084_3323534 or NODE_2_508170_507394

28. (3R)-3-Hydroxypalmitoyl-[acyl-carrier-protein] hydro-lyase (rxn05335_c0), EC 2.3.1.86
   HMA ⇌ H2O + (2E)-Tetradecenoyl-[acp]  (cytosol)
   Genes: NODE_1_369356_367674 or NODE_1_1658384_1660060 or NODE_1_271583_273154 or NODE_1_3325084_3323534 or NODE_1_3491531_3491971 or NODE_2_102143_101628

29. Tetradecanoyl-[acyl-carrier protein]:malonyl-CoA C-acyltransferase(decarboxylating, oxoacyl- and enoyl-reducing) (rxn05323_c0), EC 2.3.1.86
   H+ + NADH + (2E)-Tetradecenoyl-[acp] → NAD + Myristoyl-ACP  (cytosol)
   Genes: NODE_1_369356_367674 or NODE_1_1658384_1660060 or NODE_1_271583_273154 or NODE_1_3325084_3323534 or NODE_2_508170_507394

30. decanoyl-CoA hydrolase (rxn08439_c0), EC 3.1.2.2
   H2O + Decanoyl-CoA → H+ + CoA + Decanoate  (cytosol)
   Genes: NODE_1_3811173_3810550

31. lauroyl-CoA hydrolase (rxn08440_c0), EC 3.1.2.2
   H2O + Lauroyl-CoA → H+ + CoA + ddca  (cytosol)
   Genes: NODE_1_3811173_3810550

32. myristoyl-CoA hydrolase (rxn08441_c0), EC 3.1.2.2
   H2O + Myristoyl-CoA → H+ + CoA + Myristic acid  (cytosol)
   Genes: NODE_1_3811173_3810550

33. Stearoyl-CoA hydrolase (rxn08444_c0), EC 3.1.2.2
   H2O + strcoa → H+ + CoA + ocdca  (cytosol)
   Genes: NODE_1_3811173_3810550

34. Icosanoyl-CoA hydrolase (rxn11710_c0), EC 3.1.2.2
   H2O + Icosanoyl-CoA → 2 H+ + CoA + Arachidic acid  (cytosol)
   Genes: NODE_1_3811173_3810550

35. Oleoyl-CoA hydrolase (rxn11711_c0), EC 3.1.2.2
   H2O + Oleoyl-CoA → H+ + CoA + Oleate  (cytosol)
   Genes: NODE_1_3811173_3810550

36. Linoleoyl-CoA hydrolase (rxn11712_c0), EC 3.1.2.2
   H2O + Linoleoyl-CoA → 2 H+ + CoA + Linoleate  (cytosol)
   Genes: NODE_1_3811173_3810550

37. rxn11713 (rxn11713_c0), EC 3.1.2.2
   H2O + alpha-Linolenoyl-CoA → 2 H+ + CoA + Linolenate  (cytosol)
   Genes: NODE_1_3811173_3810550

38. rxn11714 (rxn11714_c0), EC 3.1.2.2
   H2O + (5Z,8Z,11Z,14Z,17Z)-Icosapentaenoyl-CoA → 2 H+ + CoA + Eicosapentaenoic acid  (cytosol)
   Genes: NODE_1_3811173_3810550

39. rxn11715 (rxn11715_c0), EC 3.1.2.2
   H2O + (4Z,7Z,10Z,13Z,16Z,19Z)-Docosahexaenoyl-CoA → 2 H+ + CoA + Docosahexaenoic acid  (cytosol)
   Genes: NODE_1_3811173_3810550

40. rxn11716 (rxn11716_c0), EC 3.1.2.2
   H2O + gamma-Linolenoyl-CoA → 2 H+ + CoA + Gamolenic acid  (cytosol)
   Genes: NODE_1_3811173_3810550

41. rxn11717 (rxn11717_c0), EC 3.1.2.2
   H2O + 8,11,14-Icosatrienoyl-CoA → 2 H+ + CoA + 8,11,14-Icosatrienoate  (cytosol)
   Genes: NODE_1_3811173_3810550

42. rxn11718 (rxn11718_c0), EC 3.1.2.2
   H2O + Arachidonyl-CoA → 2 H+ + CoA + Arachidonate  (cytosol)
   Genes: NODE_1_3811173_3810550